Mismatch repair - Paenibacillus polymyxa SC2
KEGG pathway ppm03430
Organism: Paenibacillus polymyxa SC2 (Prokaryotes > Bacteria > Bacilli > Paenibacillus)
Projected from a reference pathway through KEGG orthologs, so not all of it need apply to this organism.
Class: Genetic Information Processing > Replication and repair

Genes
mutS3 (PPSC2_13980): DNA mismatch repair protein MutS [K03555]
mutS2 (PPSC2_07150): recombination and DNA strand exchange inhibitor protein [K07456]
mutS1 (PPSC2_13235): DNA mismatch repair protein MutS [K07456]
mutL (PPSC2_13975): DNA mismatch repair protein MutL [K03572]
pcrA1 (PPSC2_01085): ATP-dependent DNA helicase PcrA [K03657; EC 5.6.2.4]
yjcD (PPSC2_03100): ATP-dependent DNA helicase UvrD [K03657; EC 5.6.2.4]
yvgS (PPSC2_09370): helicase [K03657; EC 5.6.2.4]
uvrD (PPSC2_19095): helicase UvrD [K03657; EC 5.6.2.4]
pcrA3 (PPSC2_22630): ATP-dependent DNA helicase PcrA [K03657; EC 5.6.2.4]
PPSC2_28660: helicase UvrD [K03657; EC 5.6.2.4]
xseA (PPSC2_15075): exodeoxyribonuclease VII large subunit [K03601; EC 3.1.11.6]
xseB (PPSC2_15070): exodeoxyribonuclease VII small subunit [K03602; EC 3.1.11.6]
recJ (PPSC2_19160): single-stranded DNA exonuclease [K07462; EC 3.1.-.-]
ssb (PPSC2_25430): single-stranded DNA-binding protein [K03111]
PPSC2_25915: single-stranded DNA-binding protein [K03111]
PPSC2_27910: hypothetical protein [K03111]
dnaE (PPSC2_08225): DNA polymerase III subunit alpha [K02337; EC 2.7.7.7]
PPSC2_27945: hypothetical protein [K02337; EC 2.7.7.7]
polC3 (PPSC2_10075): DNA polymerase III PolC [K03763; EC 2.7.7.7]
dnaN1 (PPSC2_00010): DNA polymerase III subunit beta [K02338; EC 2.7.7.7]
dnaX (PPSC2_00720): DNA polymerase III subunit gamma/tau [K02343; EC 2.7.7.7]
yqeN (PPSC2_17065): DNA polymerase III subunit delta [K02340; EC 2.7.7.7]
holB (PPSC2_00100): ATPase [K02341; EC 2.7.7.7]
polC1 (PPSC2_09030): DNA polymerase III subunit epsilon [K02342; EC 2.7.7.7]
PPSC2_27855: hypothetical protein [K02342; EC 2.7.7.7]
ligA3 (PPSC2_22625): NAD-dependent DNA ligase LigA [K01972; EC 6.5.1.2]
PPSC2_17595: hypothetical protein [K06223; EC 2.1.1.72]
